One subsystem of AGORA2 Enterococcus faecium E2039, a genome-scale metabolic model of Enterococcus faecium E2039, version 2.01: 4 reactions and 4 genes.

1. Dimethylallyltranstransferase, EC 2.5.1.1
   Dimethylallyl diphosphate + Isopentenyl diphosphate -> Geranyl diphosphate + Diphosphate  (cytosol)
   Genes: unknown genes and OKA_RS17870 and unknown gene
   Rhea 22411; KEGG R01658; MetaNetX MNXR97512

2. Geranyltranstransferase, EC 2.5.1.10
   Geranyl diphosphate + Isopentenyl diphosphate -> Farnesyl diphosphate + Diphosphate  (cytosol)
   Genes: unknown gene and OKA_RS17870 and unknown genes
   Rhea 19364; KEGG R02003; MetaNetX MNXR99634

3. Farnesyltranstransferase, EC 2.5.1.29
   Farnesyl diphosphate + Isopentenyl diphosphate -> 2-trans,6-trans,10-trans-geranylgeranyl diphosphate(3-) + Diphosphate  (cytosol)
   Genes: OKA_RS20160 or OKA_RS20165
   MetaNetX MNXR55435

4. Farnesyltranstransferase (Trans, Trans, Cis-Geranylgeranyl Diphosphate-Generating), EC 2.5.1.-
   Farnesyl diphosphate + Isopentenyl diphosphate -> Diphosphate + trans,trans,cis-Geranylgeranyl diphosphate  (cytosol)
   Genes: OKA_RS07980
   MetaNetX MNXR99666

Genes: OKA_RS17870, OKA_RS20160, OKA_RS20165, OKA_RS07980

Subsystem: Cholesterol metabolism